Methionine Biosynthesis in an organism or community that the file does not name
Subsystem of 2015_07_24_model (marichards/methanococcus), a genome-scale metabolic model of an organism or community that the file does not name. It holds 10 reactions and 7 genes.

1. O-Acetyl-L-homoserine acetate-lyase (adding methanethiol) (rxn06078_c0), EC 2.5.1.49
   O-Acetyl-L-homoserine + H2S2O3 + Reduced thioredoxin => Oxidized thioredoxin + Homocysteine + Sulfite + Acetate  (cytosol)
   Genes: mmp0012

2. 5-Methyltetrahydropteroyltri-L-glutamate:L-homocysteine (rxn03052_c0), EC 2.1.1.14
   Homocysteine + 5-Methyltetrahydropteroyltri-L-glutamate <=> L-Methionine + Tetrahydropteroyltri-L-glutamate  (cytosol)
   Genes: mmp0401

3. ATP:L-methione S-adenosyltransferase (rxn00126_c0), EC 2.5.1.6
   L-Methionine + H2O + ATP => Phosphate + PPi + S-Adenosyl-L-methionine  (cytosol)
   Genes: mmp1640

4. Homocysteine Synthesis (HcyS)
   L-Aspartate4-semialdehyde + H2S + H2 <=> Homocysteine + H2O  (cytosol)
   Genes: mmp1358 and mmp1359

5. Methionine Synthase (MetS)
   Homocysteine + 5-Methyl-H4MPT => L-Methionine + H4MPT  (cytosol)

6. L-Homoserine:NADP+ oxidoreductase (rxn01302_c0), EC 1.1.1.3
   H + NADPH + L-Aspartate4-semialdehyde => NADP + L-Homoserine  (cytosol)
   Genes: mmp1702

7. ATP:L-homoserine O-phosphotransferase (rxn01300_c0), EC 2.7.1.39
   L-Homoserine + ATP <=> ADP + O-Phospho-L-homoserine  (cytosol)
   Genes: mmp0295

8. O-Acetyl-L-homoserine acetate-lyase (adding methanethiol) (rxn00952_c0), EC 2.5.1.49, 4.2.99.8, 4.2.99.10
   O-Acetyl-L-homoserine + H2S => H + Homocysteine + Acetate  (cytosol)
   Genes: mmp0012

9. L-Homoserine:NAD+ oxidoreductase (rxn01301_c0), EC 1.1.1.3
   H + NADH + L-Aspartate4-semialdehyde => NAD + L-Homoserine  (cytosol)
   Genes: mmp1702

10. O-Succinyl-L-homoserine succinate-lyase (adding cysteine) (rxn05957_c0), EC 2.5.1.48, 4.2.99.9, 2.5.1.-
   H2S + O-Succinyl-L-homoserine => H + Homocysteine + Succinate  (cytosol)
   Genes: mmp0012

Genes: mmp0012, mmp0401, mmp1702, mmp0295, mmp1640, mmp1358, mmp1359